Glycolysis / Gluconeogenesis in Lentilactobacillus diolivorans DSM 14421
Subsystem of Lactobacillus diolivorans DSM 14421 (Tjmoutinho/Lactobacillus), a genome-scale metabolic model of Lentilactobacillus diolivorans DSM 14421. It holds 19 reactions and 34 genes.
The model file names no subsystems; reactions are grouped by the subsystem or pathway that their identifiers have in BiGG, VMH, KEGG or MetaCyc, so a group may be only a fragment of its pathway.

- Oxaloacetate + ITP <=> CO2 + Phosphoenolpyruvate + IDP in the cytosol. ITP:oxaloacetate carboxy-lyase (adding ITP; phosphoenolpyruvate-forming) (EC 4.1.1.32), encoded by 1423739_._3_._peg_._1209.
- ATP + Pyruvate <=> ADP + Phosphoenolpyruvate + H+ in the cytosol. ATP:pyruvate 2-O-phosphotransferase (EC 2.7.1.40), encoded by 1423739_._3_._peg_._1317.
- 2-Phospho-D-glycerate <=> H2O + Phosphoenolpyruvate in the cytosol. 2-phospho-D-glycerate hydro-lyase (phosphoenolpyruvate-forming) (EC 4.2.1.11), encoded by 1423739_._3_._peg_._1033.
- NAD + Phosphate + Glyceraldehyde3-phosphate <=> NADH + H+ + 1,3-Bisphospho-D-glycerate in the cytosol. D-Glyceraldehyde-3-phosphate:NAD+ oxidoreductase(phosphorylating) (EC 1.2.1.12, 1.2.1.59), encoded by 1423739_._3_._peg_._1030 or 1423739_._3_._peg_._2404.
- ATP + 3-Phosphoglycerate <=> ADP + 1,3-Bisphospho-D-glycerate in the cytosol. ATP:3-phospho-D-glycerate 1-phosphotransferase (EC 2.7.2.3), encoded by 1423739_._3_._peg_._1031.
- Oxaloacetate + GTP => CO2 + GDP + Phosphoenolpyruvate in the cytosol. GTP:oxaloacetate carboxy-lyase (adding GTP;phosphoenolpyruvate-forming) (EC 4.1.1.32), encoded by 1423739_._3_._peg_._1209.
- NAD + L-Lactate <=> NADH + Pyruvate + H+ in the cytosol. (S)-Lactate:NAD+ oxidoreductase (EC 1.1.1.27), encoded by (1423739_._3_._peg_._2199 or 1423739_._3_._peg_._2426 or 1423739_._3_._peg_._569 or 1423739_._3_._peg_._812) or (1423739_._3_._peg_._2199 or 1423739_._3_._peg_._2426 or 1423739_._3_._peg_._569 or 1423739_._3_._peg_._812).
- Pyruvate + TPP + H+ => CO2 + 2-Hydroxyethyl-ThPP in the cytosol. pyruvate:thiamin diphosphate acetaldehydetransferase (decarboxylating) (EC 1.2.4.1, 2.2.1.6, 4.1.1.1), encoded by 1423739_._3_._peg_._1465 or (1423739_._3_._peg_._3205 and 1423739_._3_._peg_._3206).
- Lipoamide + 2-Hydroxyethyl-ThPP <=> TPP + S-Acetyldihydrolipoamide in the cytosol. 2-(alpha-Hydroxyethyl)thiamine diphosphate:lipoamide (EC 1.2.4.1), encoded by 1423739_._3_._peg_._3205 and 1423739_._3_._peg_._3206.
- Acetyl-CoA + Dihydrolipoamide <=> CoA + S-Acetyldihydrolipoamide in the cytosol. acetyl-CoA:enzyme N6-(dihydrolipoyl)lysine S-acetyltransferase (EC 2.3.1.12), encoded by 1423739_._3_._peg_._3207.
- Glyceraldehyde3-phosphate <=> Glycerone-phosphate in the cytosol. D-glyceraldehyde-3-phosphate aldose-ketose-isomerase (EC 5.3.1.1), encoded by 1423739_._3_._peg_._1032.
- 2 H+ + 2 Glucose-1-phosphate <=> D-Glucose + alpha-D-glucose-1,6-biphosphate in the cytosol. D-Glucose-1-phosphate:D-glucose-1-phosphate 6-phosphotransferase (EC 2.7.1.41), encoded by 1423739_._3_._peg_._1676 or 1423739_._3_._peg_._2780 or 1423739_._3_._peg_._367.
- D-Glucose <=> beta-D-Glucose in the cytosol. D-glucose 1-epimerase (EC 5.1.3.3), encoded by 1423739_._3_._peg_._538.
- ATP + beta-D-Glucose <=> ADP + H+ + beta-D-Glucose 6-phosphate in the cytosol. ATP:beta-D-glucose 6-phosphotransferase (EC 2.7.1.1, 2.7.1.2), encoded by 1423739_._3_._peg_._1180.
- beta-D-Glucose 6-phosphate <=> D-fructose-6-phosphate in the cytosol. beta-D-Glucose 6-phosphate ketol-isomerase (EC 5.3.1.9), encoded by 1423739_._3_._peg_._3081 or 1423739_._3_._peg_._46 or 1423739_._3_._peg_._894 or 1423739_._3_._peg_._896.
- D-glucose-6-phosphate <=> beta-D-Glucose 6-phosphate in the cytosol. alpha-D-Glucose 6-phosphate ketol-isomerase (EC 5.1.3.15, 5.3.1.9), encoded by 1423739_._3_._peg_._3081 or 1423739_._3_._peg_._46 or 1423739_._3_._peg_._894 or 1423739_._3_._peg_._896.
- 2-Phospho-D-glycerate <=> 3-Phosphoglycerate in the cytosol. 2-Phospho-D-glycerate 2,3-phosphomutase (EC 5.4.2.1, 5.4.2.11, 5.4.2.12), encoded by 1423739_._3_._peg_._3124 or 1423739_._3_._peg_._932.
- NAD + Ethanol <=> NADH + H+ + Acetaldehyde in the cytosol. Ethanol:NAD+ oxidoreductase (EC 1.1.1.1, 1.1.1.71), encoded by (1423739_._3_._peg_._1025 or 1423739_._3_._peg_._1160 or 1423739_._3_._peg_._1547 or 1423739_._3_._peg_._1734 or 1423739_._3_._peg_._2392 or 1423739_._3_._peg_._251) or (1423739_._3_._peg_._1025 or 1423739_._3_._peg_._1160 or 1423739_._3_._peg_._1547 or 1423739_._3_._peg_._1734 or 1423739_._3_._peg_._2392 or 1423739_._3_._peg_._251).
- Glucose-1-phosphate <=> D-glucose-6-phosphate in the cytosol. alpha-D-Glucose 1-phosphate 1,6-phosphomutase (EC 5.4.2.2, 5.4.2.5), encoded by 1423739_._3_._peg_._550 or 1423739_._3_._peg_._1089.